filtered-Reactions.tbl (DriesClose/Validation-PaRMMoSaHN): fatty acid beta-oxidation (peroxisome, yeast)
Organism: an organism or community that the file does not name
24 reactions and 3 genes.

1. Succinyl-CoA:acetyl-CoA C-acyltransferase, EC 2.3.1.9, 2.3.1.16
   CoA + 3-Oxoadipyl-CoA -> Acetyl-CoA + Succinyl-CoA  (cytosol)
   Genes: BCPNCO_14705 or BCPNCO_19510
   KEGG R00829; MetaNetX MNXR94967

2. acetyl-CoA:propanoyl-CoA 2-C-acetyltransferase, EC 2.3.1.9, 2.3.1.16
   Acetyl-CoA + Propionyl-CoA <-> CoA + 2-Methylacetoacetyl-CoA  (cytosol)
   Genes: BCPNCO_14705 or BCPNCO_19510
   KEGG R00927; MetaNetX MNXR95195

3. butanoyl-CoA:acetyl-CoA C-butanoyltransferase, EC 2.3.1.9, 2.3.1.16
   Acetyl-CoA + Butyryl-CoA <-> CoA + 3-Oxohexanoyl-CoA  (cytosol)
   Genes: BCPNCO_14705 or BCPNCO_19510
   KEGG R01177; MetaNetX MNXR95196

4. Octanoyl-CoA:acetyl-CoA C-acyltransferase, EC 2.3.1.9, 2.3.1.16
   Acetyl-CoA + Octanoyl-CoA <-> CoA + 3-Oxodecanoyl-CoA  (cytosol)
   Genes: BCPNCO_14705 or BCPNCO_19510
   KEGG R03778; MetaNetX MNXR95198

5. myristoyl-CoA:acetylCoA C-myristoyltransferase, EC 2.3.1.9, 2.3.1.16
   Acetyl-CoA + Myristoyl-CoA <-> CoA + 3-Oxopalmitoyl-CoA  (cytosol)
   Genes: BCPNCO_14705 or BCPNCO_19510
   KEGG R03991; MetaNetX MNXR95203

6. Decanoyl-CoA:acetyl-CoA C-acyltransferase, EC 2.3.1.9, 2.3.1.16
   Acetyl-CoA + Decanoyl-CoA <-> CoA + 3-Oxododecanoyl-CoA  (cytosol)
   Genes: BCPNCO_14705 or BCPNCO_19510
   KEGG R04742; MetaNetX MNXR95200

7. Hexanoyl-CoA:acetyl-CoA C-acyltransferase, EC 2.3.1.9, 2.3.1.16
   Acetyl-CoA + Hexanoyl-CoA <-> CoA + 3-Oxooctanoyl-CoA  (cytosol)
   Genes: BCPNCO_14705 or BCPNCO_19510
   KEGG R04747; MetaNetX MNXR109092

8. rxn03796, EC 2.3.1.9, 2.3.1.16
   CoA + Benzoyl acetyl-CoA <-> H+ + Acetyl-CoA + Benzoyl-CoA  (cytosol)
   Genes: BCPNCO_14705 or BCPNCO_19510
   KEGG R05506; MetaNetX MNXR109642

9. Acyl-CoA:acetyl-CoA C-acyltransferase, EC 2.3.1.9, 2.3.1.16
   Acetyl-CoA + Acyl-CoA <-> CoA + 3-Oxoacyl-CoA  (cytosol)
   Genes: BCPNCO_14705 or BCPNCO_19510
   KEGG R00391; MetaNetX MNXR100928

10. Lauroyl-CoA:acetyl-CoA C-acyltransferase, EC 2.3.1.9, 2.3.1.16
   Acetyl-CoA + Lauroyl-CoA <-> CoA + 3-Oxotetradecanoyl-CoA  (cytosol)
   Genes: BCPNCO_14705 or BCPNCO_19510
   KEGG R03858; MetaNetX MNXR95201

11. rxn07681, EC 2.3.1.9, 2.3.1.16
   Acetyl-CoA + OPC6-CoA <-> CoA + 3-Oxo-OPC8-CoA  (cytosol)
   Genes: BCPNCO_14705 or BCPNCO_19510
   KEGG R07891; MetaNetX MNXR111474

12. rxn07685, EC 2.3.1.9, 2.3.1.16
   Acetyl-CoA + OPC4-CoA <-> CoA + 3-Oxo-OPC6-CoA  (cytosol)
   Genes: BCPNCO_14705 or BCPNCO_19510
   KEGG R07895; MetaNetX MNXR111478

13. rxn07689, EC 2.3.1.9, 2.3.1.16
   Acetyl-CoA + (+)-7-Isojasmonic acid CoA <-> CoA + 3-Oxo-OPC4-CoA  (cytosol)
   Genes: BCPNCO_14705 or BCPNCO_19510
   KEGG R07899; MetaNetX MNXR111482

14. rxn07727, EC 2.3.1.9, 2.3.1.16
   Acetyl-CoA + (4Z,7Z,10Z,13Z,16Z,19Z)-Docosahexaenoyl-CoA <-> CoA + (6Z,9Z,12Z,15Z,18Z,21Z)-3-Oxotetracosahexa-6,9,12,15,18,21-enoyl-CoA  (cytosol)
   Genes: BCPNCO_14705 or BCPNCO_19510
   KEGG R07937; MetaNetX MNXR111520

15. rxn07743, EC 2.3.1.9, 2.3.1.16
   Acetyl-CoA + (4Z,7Z,10Z,13Z,16Z)-Docosapentaenoyl-CoA <-> CoA + (6Z,9Z,12Z,15Z,18Z)-3-Oxotetracosapenta-6,9,12,15,18-enoyl-CoA  (cytosol)
   Genes: BCPNCO_14705 or BCPNCO_19510
   KEGG R07953; MetaNetX MNXR111536

16. 7-methyl-3-oxo-6-octenoyl-CoA:acetyl-CoA C-acyltransferase, EC 2.3.1.9, 2.3.1.16
   CoA + 7-Methyl-3-oxo-6-octenoyl-CoA <-> Acetyl-CoA + 5-Methylhex-4-enoyl-CoA  (cytosol)
   Genes: BCPNCO_14705 or BCPNCO_19510
   KEGG R08091; MetaNetX MNXR111670

17. 3-methylcrotonyl-CoA:acetyl-CoA C-acyltransferase, EC 2.3.1.9, 2.3.1.16
   CoA + 5-Methyl-3-oxo-4-hexenoyl-CoA <-> H+ + Acetyl-CoA + Dimethylacryloyl-CoA  (cytosol)
   Genes: BCPNCO_14705 or BCPNCO_19510
   KEGG R08095; MetaNetX MNXR111674

18. acetyl-CoA C-acyltransferase, putative / 3-ketoacyl-CoA thiolase, putative, EC 2.3.1.9, 2.3.1.16
   CoA + 3alpha,7alpha-Dihydroxy-5beta-24-oxocholestanoyl-CoA -> Propionyl-CoA + Chenodeoxyglycocholoyl-CoA  (cytosol)
   Genes: BCPNCO_14705 or BCPNCO_19510

19. 3-ketoacyl-CoA thiolase, EC 2.3.1.9, 2.3.1.16
   CoA + 3-Oxostearoyl-CoA -> H+ + Acetyl-CoA + Palmitoyl-CoA  (cytosol)
   Genes: BCPNCO_14705 or BCPNCO_19510

20. acyl-CoA oxidase (hexadecanoyl-CoA), peroxisomal, EC 1.3.3.6
   O2 + Palmitoyl-CoA -> H2O2 + (2E)-Hexadecenoyl-CoA  (cytosol)
   Genes: BCPNCO_18270

21. acyl-CoA oxidase (octadecanoyl-CoA), peroxisomal, EC 1.3.3.6
   H+ + O2 + strcoa -> H2O2 + (2E)-Octadecenoyl-CoA  (cytosol)
   Genes: BCPNCO_18270

22. acyl-CoA oxidase, EC 1.3.3.6
   O2 + Myristoyl-CoA -> H2O2 + (2E)-Tetradecenoyl-CoA  (cytosol)
   Genes: BCPNCO_18270

23. acyl-CoA oxidase (dodecanoyl-CoA), peroxisomal, EC 1.3.3.6
   O2 + Lauroyl-CoA -> H2O2 + (2E)-Dodecenoyl-CoA  (cytosol)
   Genes: BCPNCO_18270

24. acyl-CoA oxidase (decanoyl-CoA), peroxisomal, EC 1.3.3.6
   O2 + Decanoyl-CoA -> H2O2 + (2E)-Decenoyl-CoA  (cytosol)
   Genes: BCPNCO_18270